One subsystem of AGORA2 Escherichia coli 2726950, a genome-scale metabolic model of Escherichia coli 2726950, version 2.01: 38 reactions and 42 genes.

1. 2-Aryl-2-methylmalonate carboxy-lyase
   2-Aryl-2-methylmalonate + proton <-> 2-Arylpropionate + Carbon dioxide  (cytosol)
   Genes: WP_001283490.1 or EC2726950_RS14610

2. alcophosphamide:NAD+ oxidoreductase
   Aldophosphamide + proton + Nicotinamide adenine dinucleotide - reduced <-> Alcophosphamide + Nicotinamide adenine dinucleotide  (cytosol)
   Genes: WP_001058802.1 or EC2726950_RS24820 or EC2726950_RS08260 or WP_000741518.1 or EC2726950_RS03320 or EC2726950_RS21255 or EC2726950_RS09335

3. 2-carboxybenzaldehyde dehydrogenase
   Water + Nicotinamide adenine dinucleotide + o-Formylbenzoic acid <-> 2 proton + Nicotinamide adenine dinucleotide - reduced + Phthalate  (cytosol)
   Genes: WP_000799956.1 or EC2726950_RS20435

4. Cyclohexylamine:oxygen oxidoreductase (deaminating)
   Cyclohexylamine + Water + O2 -> Cyclohexanone + Hydrogen peroxide + Ammonium  (cytosol)
   Genes: EC2726950_RS15635 or WP_001737405.1

5. (1-Hydroxycyclohexan-1-yl)acetyl-CoA cyclohexanone-lyase
   (1-Hydroxycyclohexan-1-yl)acetyl-CoA <-> Acetyl-CoA + Cyclohexanone + proton  (cytosol)
   Genes: WP_001013499.1 or EC2726950_RS03450

6. cis-3-Chloro-2-propene-1-ol:NAD+ oxidoreductase
   cis-3-Chloro-2-propene-1-ol + Nicotinamide adenine dinucleotide <-> cis-3-Chloroallyl aldehyde + proton + Nicotinamide adenine dinucleotide - reduced  (cytosol)
   Genes: EC2726950_RS08260 or WP_000741518.1 or WP_001058802.1 or EC2726950_RS24820 or EC2726950_RS21255 or EC2726950_RS03320 or EC2726950_RS09335

7. Cephalosporin-C acetylhdrolase
   Cephalosporin C + Water <-> Acetate + Deacetylcephalosporin C + proton  (cytosol)
   Genes: WP_001336442.1

8. Malonyl-CoA:3,4-dichloroaniline N-malonyltransferase
   3,4-Dichloroaniline + Malonyl-CoA <-> N-(3,4-Dichlorophenyl)-malonamate + Coenzyme A  (cytosol)
   Genes: WP_000187925.1 or EC2726950_RS09260

9. Dichloromethane chloride-lyase (chloride-hydrolysing)
   Dichloromethane + Water <-> 2 Hydrochloric Acid + formaldehyde  (cytosol)
   Genes: EC2726950_RS22415 or WP_001737615.1 or EC2726950_RS18505

10. formaldehyde:NAD+ oxidoreductase (mycothiol-formylating)
   formaldehyde + Mycothiol + Nicotinamide adenine dinucleotide <-> proton + Nicotinamide adenine dinucleotide - reduced + S-Formylmycothiol  (cytosol)
   Genes: EC2726950_RS20435 or WP_000799956.1

11. 5,6-dihydro-5-fluorouracil amidohydrolase
   5,6-Dihydro-5-fluorouracil + Water <-> alpha-Fluoro-beta-ureidopropionic acid + proton  (cytosol)
   Genes: EC2726950_RS00780 or EC2726950_RS24230

12. 5-deoxy-5-fluorocytidine aminohydrolase
   5-Deoxy-5-fluorocytidine + Water + proton <-> 5-Deoxy-5-fluorouridine + Ammonium  (cytosol)
   Genes: EC2726950_RS04385

13. N-Formimino-L-aspartate iminohydrolase
   Water + N-Formimino-L-aspartate <-> N-Formyl-L-aspartate + Ammonium  (cytosol)
   Genes: EC2726950_RS04320

14. ATP:5-fluorodeoxyuridine 5-phosphotransferase
   5-Fluorodeoxyuridine + ATP <-> 5-Fluorodeoxyuridine monophosphate + ADP  (cytosol)
   Genes: WP_001173676.1

15. ATP:5-fluorouridine 5-phosphotransferase
   5-Fluorouridine + ATP <-> 5-Fluorouridine monophosphate + ADP  (cytosol)
   Genes: EC2726950_RS16855 or WP_001737456.1

16. 5-fluorouridine monophosphate:diphosphate phospho-alpha-D-ribosyl-transferase
   5-Fluorouracil + proton + 5-Phospho-alpha-D-ribose 1-diphosphate <-> 5-Fluorouridine monophosphate + Diphosphate  (cytosol)
   Genes: WP_001413605.1 or EC2726950_RS14380

17. ATP:guanidinoethyyl-methyl-phosphate phosphotransferase
   ATP + Guanidinoethyl methyl phosphate <-> ADP + proton + N-Phosphoguanidinoethyl methyl phosphate  (cytosol)
   Genes: EC2726950_RS15240

18. 3-hydroxybenzaldehyde:NADP+ oxidoreductase
   3-Hydroxybenzaldehyde + Water + Nicotinamide adenine dinucleotide phosphate <-> 3-Hydroxybenzoate + 2 proton + Nicotinamide adenine dinucleotide phosphate - reduced  (cytosol)
   Genes: WP_001405784.1

19. 4-Hydroxybenzoylformate carboxy-lyase
   4-Hydroxybenzoylformate + proton <-> 4-Hydroxybenzaldehyde (iJN746) + Carbon dioxide  (cytosol)
   Genes: EC2726950_RS11345

20. Trichloroethanol:NAD+ Oxidoreductase, EC 1.1.1.1
   Chloral Hydrate + proton + Nicotinamide adenine dinucleotide - reduced -> Trichloroethanol + Water + Nicotinamide adenine dinucleotide  (cytosol)
   Genes: EC2726950_RS09335 or EC2726950_RS21255 or EC2726950_RS03320 or EC2726950_RS08260 or WP_000741518.1 or EC2726950_RS24820 or WP_001058802.1

21. 4-Hydroxymethylsalicylaldehyde: NAD+ Oxidoreductase
   2-Hydroxy-4-hydroxymethyl-benzaldehyde + Water + Nicotinamide adenine dinucleotide <-> 4-Hydroxymethylsalicylate + 2 proton + Nicotinamide adenine dinucleotide - reduced  (cytosol)
   Genes: WP_000799956.1 or EC2726950_RS20435

22. 1-Hydroxy-2-naphthaldehyde: NAD+ Oxidoreductase
   1-Hydroxy-2-naphthaldehyde + Water + Nicotinamide adenine dinucleotide <-> 1-Hydroxy-2-naphthoate + 2 proton + Nicotinamide adenine dinucleotide - reduced  (cytosol)
   Genes: EC2726950_RS20435 or WP_000799956.1

23. 2-hydroxy-6-oxocyclohexane-1-carbonyl-CoA hydrolase (decyclizing)
   6-Oxo-2-hydroxycyclohexane-1-carboxyl-CoA + Water <-> 3-Hydroxypimelyl-CoA + proton  (cytosol)
   Genes: EC2726950_RS13555 or WP_001737343.1 or EC2726950_RS03465

24. 4-hydroxy-5-phenyltetrahydro-1,3-oxazin-2-one:NAD+ oxidoreductase
   4-Hydroxy-5-phenyltetrahydro-1,3-oxazin-2-one + Nicotinamide adenine dinucleotide <-> 5-Phenyl-1,3-oxazinane-2,4-dione + proton + Nicotinamide adenine dinucleotide - reduced  (cytosol)
   Genes: EC2726950_RS03320 or EC2726950_RS21255 or EC2726950_RS09335 or EC2726950_RS24820 or WP_001058802.1 or EC2726950_RS08260 or WP_000741518.1

25. 3-Isopropylbut-3-enoyl-CoA thioesterase
   3-Isopropylbut-3-enoyl-CoA + Water <-> 3-Isopropylbut-3-enoic acid + Coenzyme A + 2 proton  (cytosol)
   Genes: WP_001737343.1 or EC2726950_RS03465 or EC2726950_RS13555

26. 2-Ketocyclohexane-1-carboxyl-CoA Hydrolase
   2-Oxocyclohexane-1-carbonyl-CoA + Water <-> 2 proton + Pimeloyl-CoA  (cytosol)
   Genes: WP_001737343.1 or EC2726950_RS03465 or EC2726950_RS13555

27. p-Methylbenzaldehyde:NADP+ oxidoreductase
   Water + Nicotinamide adenine dinucleotide phosphate + p-Formyltoluene <-> 2 proton + Nicotinamide adenine dinucleotide phosphate - reduced + Toluate  (cytosol)
   Genes: WP_001405784.1

28. ATP:5-methyldeoxycytidine-5-phosphate phosphotransferase
   ATP + Deoxy-5-methylcytidylate <-> 5-Methyldeoxycytidine diphosphate + ADP  (cytosol)
   Genes: WP_001736865.1

29. 3-Methylsalicylaldehyde: NAD+ Oxidoreductase
   Water + 2-Hydroxy-3-methylbenzaldehyde + Nicotinamide adenine dinucleotide <-> 3-Methylsalicylate + 2 proton + Nicotinamide adenine dinucleotide - reduced  (cytosol)
   Genes: WP_000799956.1 or EC2726950_RS20435

30. 1-Naphthaldehyde: NAD+ Oxidoreductase
   1-Naphthaldehyde + Water + Nicotinamide adenine dinucleotide <-> alpha-Naphthoic acid + 2 proton + Nicotinamide adenine dinucleotide - reduced  (cytosol)
   Genes: EC2726950_RS20435 or WP_000799956.1

31. 2-Naphthaldehyde: NAD+ Oxidoreductase
   2-Naphthaldehyde + Water + Nicotinamide adenine dinucleotide <-> beta-Naphthoic acid + 2 proton + Nicotinamide adenine dinucleotide - reduced  (cytosol)
   Genes: WP_000799956.1 or EC2726950_RS20435

32. Penicillin hydrolase
   Water + Penicillin <-> proton + Penicilloic acid  (cytosol)
   Genes: EC2726950_RS00780 or EC2726950_RS24230

33. Pentanamide amidohydrolase
   Water + Pentanamide <-> Valeric Acid + Ammonium  (cytosol)
   Genes: WP_001427156.1 or WP_000912724.1

34. Penicillin G Hydrolase
   Water + Penicillin G -> Benzylpenicilloic acid + proton  (cytosol)
   Genes: EC2726950_RS24230 or EC2726950_RS00780

35. 2-phenyl-1,3-propanediol monocarbamate:NAD+ oxidoreductase
   2-Phenyl-1,3-propanediol monocarbamate + Nicotinamide adenine dinucleotide <-> 3-Carbamoyl-2-phenylpropionaldehyde + proton + Nicotinamide adenine dinucleotide - reduced  (cytosol)
   Genes: EC2726950_RS21255 or EC2726950_RS09335 or EC2726950_RS03320 or WP_000741518.1 or EC2726950_RS08260 or WP_001058802.1 or EC2726950_RS24820

36. trans-3-Chloro-2-propene-1-ol:NAD+ oxidoreductase
   Nicotinamide adenine dinucleotide + trans-3-Chloro-2-propene-1-ol <-> proton + Nicotinamide adenine dinucleotide - reduced + trans-3-Chloroallyl aldehyde  (cytosol)
   Genes: WP_001058802.1 or EC2726950_RS24820 or WP_000741518.1 or EC2726950_RS08260 or EC2726950_RS09335 or EC2726950_RS21255 or EC2726950_RS03320

37. 6-thioinosine 5-monophosphate:NAD+ oxidoreductase
   6-Thioinosine 5-monophosphate + Water + Nicotinamide adenine dinucleotide <-> 6-Thioxanthine 5-monophosphate + proton + Nicotinamide adenine dinucleotide - reduced  (cytosol)
   Genes: WP_001299507.1

38. ATP:viomycin O-phosphotransferase
   ATP + Viomycin <-> ADP + proton + O-Phosphoviomycin  (cytosol)
   Genes: WP_000002907.1 or EC2726950_RS23570

Genes: WP_001283490.1, EC2726950_RS14610, WP_001058802.1, EC2726950_RS24820, EC2726950_RS08260, WP_000741518.1, EC2726950_RS03320, EC2726950_RS21255, EC2726950_RS09335, WP_000799956.1, EC2726950_RS20435, EC2726950_RS15635, WP_001737405.1, WP_001336442.1, WP_000187925.1, EC2726950_RS09260, EC2726950_RS22415, WP_001737615.1, EC2726950_RS18505, EC2726950_RS00780, EC2726950_RS24230, EC2726950_RS04385, EC2726950_RS04320, WP_001173676.1, EC2726950_RS16855, WP_001737456.1, WP_001413605.1, EC2726950_RS14380, EC2726950_RS15240, WP_001405784.1, EC2726950_RS11345, WP_001013499.1, EC2726950_RS03450, EC2726950_RS13555, WP_001737343.1, EC2726950_RS03465, WP_001736865.1, WP_001427156.1, WP_000912724.1, WP_001299507.1, WP_000002907.1, EC2726950_RS23570

Subsystem: Xenobiotics metabolism